Glycine, serine and threonine metabolism in an organism or community that the file does not name
Subsystem of Balneolota (hariszaf/metabolic_toy_model), a genome-scale metabolic model of an organism or community that the file does not name. It holds 20 reactions and 29 genes.
The model file names no subsystems; reactions are grouped by the subsystem or pathway that their identifiers have in BiGG, VMH, KEGG or MetaCyc, so a group may be only a fragment of its pathway.

1. ATP:L-aspartate 4-phosphotransferase, EC 2.7.2.4
   ATP + L-Aspartate <=> ADP + 4-Phospho-L-aspartate  (cytosol)
   Genes: ENSB:BAK6jIKdCG7xLON or ENSB:LHVka7Bpk-Vy_9J

2. L-Aspartate-4-semialdehyde:NADP+ oxidoreductase (phosphorylating), EC 1.2.1.11
   NADPH + H+ + 4-Phospho-L-aspartate => NADP + Phosphate + L-Aspartate4-semialdehyde  (cytosol)
   Genes: ENSB:25tNccGN3W83g4d

3. L-Homoserine:NAD+ oxidoreductase, EC 1.1.1.3
   NAD + L-Homoserine <=> NADH + H+ + L-Aspartate4-semialdehyde  (cytosol)
   Genes: ENSB:fYjYtwoVqaPSc94 or ENSB:LHVka7Bpk-Vy_9J or ENSB:BAK6jIKdCG7xLON

4. L-Homoserine:NADP+ oxidoreductase, EC 1.1.1.3
   NADP + L-Homoserine <=> NADPH + H+ + L-Aspartate4-semialdehyde  (cytosol)
   Genes: ENSB:fYjYtwoVqaPSc94 or ENSB:LHVka7Bpk-Vy_9J or ENSB:BAK6jIKdCG7xLON

5. ATP:L-homoserine O-phosphotransferase, EC 2.7.1.39
   ATP + L-Homoserine => ADP + H+ + O-Phospho-L-homoserine  (cytosol)
   Genes: ENSB:ZVyl9PkfLqWmKXr

6. O-phospho-L-homoserine phosphate-lyase (adding water;L-threonine-forming), EC 4.2.3.1, 4.2.99.2
   H2O + O-Phospho-L-homoserine => Phosphate + L-Threonine  (cytosol)
   Genes: ENSB:ba436PI4HEfKTiH or ENSB:BTLoKEeLumJABqV

7. L-threonine acetaldehyde-lyase (glycine-forming), EC 4.1.2.5
   L-Threonine <=> Glycine + Acetaldehyde  (cytosol)
   Genes: ENSB:tPQwjvzeA1Cx6t6

8. 5,10-Methylenetetrahydrofolate:glycine hydroxymethyltransferase, EC 2.1.2.1
   H2O + Glycine + 5-10-Methylenetetrahydrofolate <=> L-Serine + Tetrahydrofolate  (cytosol)
   Genes: ENSB:Lhxz_2jOGZ--lbL

9. L-serine hydro-lyase [adding 1-C-(indol-3-yl)glycerol 3-phosphate; L-tryptophan and glyceraldehyde-3-phosphate-forming], EC 4.2.1.20
   L-Serine + Indoleglycerol phosphate => H2O + L-Tryptophan + Glyceraldehyde3-phosphate  (cytosol)
   Genes: ENSB:jrNutA4-yXC8Pnk and ENSB:Q-1ntoXXnahWSSu

10. L-serine hydro-lyase (adding homocysteine; L-cystathionine-forming), EC 4.2.1.22
   L-Serine + Homocysteine <=> H2O + (2R)-2-azaniumyl-4-{[(2R)-2-azaniumyl-2-carboxylatoethyl]sulfanyl}butanoate  (cytosol)
   Genes: ENSB:Tje73gAlOctCoYS

11. S-aminomethyldihydrolipoylprotein:(6S)-tetrahydrofolate aminomethyltransferase (ammonia-forming), EC 2.1.2.10
   Tetrahydrofolate + S-Aminomethyldihydrolipoylprotein => NH3 + 5-10-Methylenetetrahydrofolate + Dihydrolipolprotein  (cytosol)
   Genes: ENSB:_bSFTV7Tkq0TTry and ENSB:Q-gsbyUtf7M9SAp

12. glycine:oxygen oxidoreductase (deaminating), EC 1.4.3.19, 1.4.3.2, 1.4.3.3
   H2O + O2 + Glycine => NH3 + H2O2 + Glyoxalate  (cytosol)
   Genes: ENSB:bv1LKgsz-pRqAGL

13. glycine:lipoylprotein oxidoreductase (decarboxylating and acceptor-aminomethylating), EC 1.4.4.2
   Glycine + H+ + Lipoylprotein => CO2 + S-Aminomethyldihydrolipoylprotein  (cytosol)
   Genes: ENSB:R7mO6AcNXMHb3ri

14. L-Allothreonine acetaldehyde-lyase, EC 4.1.2.48, 4.1.2.49, 4.1.2.5
   L-Allothreonine <=> Glycine + Acetaldehyde  (cytosol)
   Genes: ENSB:tPQwjvzeA1Cx6t6

15. Acetyl-CoA:glycine C-acetyltransferase, EC 2.3.1.29
   Acetyl-CoA + Glycine => CoA + L-2-Amino-acetoacetate  (cytosol)
   Genes: ENSB:6Q_8Zevj90Ko14W

16. 3-Phospho-D-glycerate:NAD+ 2-oxidoreductase, EC 1.1.1.95
   NAD + 3-Phosphoglycerate <=> NADH + H+ + 3-Phosphonooxypyruvate  (cytosol)
   Genes: ENSB:8MS0A0EJZi44MHI or ENSB:LUQyOBcnC4iZTFF or ENSB:ODgnk9okZAkGkwq or ENSB:CodbpCtIsfQ8cgn or ENSB:pTq60r9wi8mHCqS or ENSB:xIG0gOD7LXZ9zqp

17. 3-Phosphoserine:2-oxoglutarate aminotransferase, EC 2.6.1.52
   2-Oxoglutarate + phosphoserine <=> L-Glutamate + 3-Phosphonooxypyruvate  (cytosol)
   Genes: ENSB:RIwAVS9tUDM4TKU

18. L-cystathionine cysteine-lyase (deaminating; 2-oxobutanoate-forming), EC 4.4.1.1
   H2O + Cystathionine => NH3 + L-Cysteine + 2-Oxobutyrate  (cytosol)
   Genes: ENSB:-FvtZxu31nGKSCR or ENSB:g842G8KeqMV6RWj

19. D-serine ammonia-lyase, EC 4.3.1.18
   D-Serine => NH3 + Pyruvate  (cytosol)
   Genes: ENSB:YSdGVSiZLcHvCj4

20. choline dehydrogenase, EC 1.1.1.1
   NAD + Choline <=> NADH + H+ + Betaine aldehyde  (cytosol)
   Genes: ENSB:ecSTO_C6466uiiP or ENSB:F2z0TaTYXw4F60E

Genes: ENSB:BAK6jIKdCG7xLON, ENSB:LHVka7Bpk-Vy_9J, ENSB:Lhxz_2jOGZ--lbL, ENSB:bv1LKgsz-pRqAGL, ENSB:fYjYtwoVqaPSc94, ENSB:25tNccGN3W83g4d, ENSB:ZVyl9PkfLqWmKXr, ENSB:ba436PI4HEfKTiH, ENSB:BTLoKEeLumJABqV, ENSB:R7mO6AcNXMHb3ri, ENSB:8MS0A0EJZi44MHI, ENSB:LUQyOBcnC4iZTFF, ENSB:ODgnk9okZAkGkwq, ENSB:CodbpCtIsfQ8cgn, ENSB:pTq60r9wi8mHCqS, ENSB:xIG0gOD7LXZ9zqp, ENSB:_bSFTV7Tkq0TTry, ENSB:Q-gsbyUtf7M9SAp, ENSB:-FvtZxu31nGKSCR, ENSB:g842G8KeqMV6RWj, ENSB:YSdGVSiZLcHvCj4, ENSB:tPQwjvzeA1Cx6t6, ENSB:ecSTO_C6466uiiP, ENSB:F2z0TaTYXw4F60E, ENSB:jrNutA4-yXC8Pnk, ENSB:Q-1ntoXXnahWSSu, ENSB:6Q_8Zevj90Ko14W, ENSB:RIwAVS9tUDM4TKU, ENSB:Tje73gAlOctCoYS